Alternate Carbon Metabolism in an organism or community that the file does not name
Subsystem of iNaus (maureencarey/paradigm), a genome-scale metabolic model of an organism or community that the file does not name. It holds 12 reactions and 2 genes.
The model file names no subsystems; reactions are grouped by the subsystem or pathway that their identifiers have in BiGG, VMH, KEGG or MetaCyc, so a group may be only a fragment of its pathway.

1. Acetate-CoA ligase (ADP-forming) (ACCOAL), EC 6.2.1.13
   ATP + CoA + Propionate (n-C3:0) => ADP + Phosphate + Propanoyl-CoA  (cytoplasm)
   MetaNetX MNXR95221

2. L-fucose isomerase (ARABDI), EC 5.3.1.3
   D Arabinose => D-Ribulose  (cytoplasm)
   Rhea 13850, 13849; KEGG R01577; MetaNetX MNXR95909

3. Glycerol-3-phosphate dehydrogenase (NADP) (G3PD2), EC 1.1.1.94
   Glycerol 3-phosphate + NADP+ => Dihydroxyacetone phosphate + H+ + NADPH  (cytoplasm)
   Rhea 11096, 11099; KEGG R00844; MetaNetX MNXR99877

4. Phosphofructokinase (PFK_2), EC 2.7.1.144, 2.7.1.11, 2.7.1.56
   ATP + D-Tagatose 6-phosphate => ADP + H+ + D-Tagatose 1,6-biphosphate  (cytoplasm)
   Rhea 12422, 12421; KEGG R03236; MetaNetX MNXR102509

5. 2,5-diketo-D-gluconate reductase (DKGLCNR1)
   2,5-diketo-D-gluconate + H+ + NADPH => 2-Dehydro-L-gulonate + NADP+  (cytoplasm)
   MetaNetX MNXR97489

6. Phosphoglucomutase (PGMT), EC 5.4.2.5, 5.4.2.8, 5.4.2.2
   D-Glucose 1-phosphate => D-Glucose 6-phosphate  (cytoplasm)
   KEGG R08639; MetaNetX MNXR102548

7. Alpha,alpha-trehalose-phosphate synthase (UDP-forming) (TRE6PS), EC 2.4.1.15
   D-Glucose 6-phosphate + UDPglucose => H+ + Alpha,alpha'-Trehalose 6-phosphate + UDP  (cytoplasm)
   Rhea 18891, 18892; KEGG R06043, R00836; MetaNetX MNXR143415

8. Trehalose-phosphatase (TRE6PP), EC 3.1.3.12
   H2O + Alpha,alpha'-Trehalose 6-phosphate => Phosphate + Trehalose  (cytoplasm)
   Rhea 23422, 23421; KEGG R02778, R06228; MetaNetX MNXR104926

9. Alpha,alpha-trehalase (TREH), EC 3.2.1.28
   H2O + Trehalose => 2 D-Glucose  (cytoplasm)
   Rhea 20869, 20870; KEGG R00010, R06103; MetaNetX MNXR95163

10. Phosphomannomutase (PMANM), EC 5.4.2.8
   D-Mannose 1-phosphate => D-Mannose 6-phosphate  (cytoplasm)
   Genes: NERG_00637
   Rhea 11143, 11140; KEGG R01818; MetaNetX MNXR101729

11. Mannose-6-phosphate isomerase (MAN6PI), EC 5.3.1.8
   D-Mannose 6-phosphate => D-Fructose 6-phosphate  (cytoplasm)
   KEGG R01819; MetaNetX MNXR101382

12. Galactokinase (GALKr), EC 2.7.1.6
   ATP + D-Galactose => ADP + Alpha-D-Galactose 1-phosphate + H+  (cytoplasm)
   Genes: NERG_00626
   Rhea 13554, 13556; KEGG R01092; MetaNetX MNXR99985